One subsystem of Roseibacterium-elongatum (paromita98/RECONSTRUCTION-OF-GENOME-SCALE-METABOLIC-MODEL), a genome-scale metabolic model of Roseicyclus elongatus: 5 reactions.

- 5-Dehydro-4-deoxy-D-glucarate <-> Pyruvate + Tartronate semialdehyde in the cytosol. 5-Dehydro-4-deoxy-D-glucarate tartronate-semialdehyde-lyase (EC 4.1.2.20), no gene assigned. KEGG R02754; MetaNetX MNXR100219.
- Pyruvate + Tartronate semialdehyde <-> 2-Dehydro-3-deoxy-D-glucarate in the cytosol. rxn02346 (EC 4.1.2.20), no gene assigned. KEGG R03277; MetaNetX MNXR108070.
- H+ + Tartronate semialdehyde + NADH -> NAD + Glycerate in the cytosol. (R)-Glycerate:NAD+ oxidoreductase (EC 1.1.1.60), no gene assigned. KEGG R01745; MetaNetX MNXR100682.
- ATP + Glycerate -> H+ + ADP + 2-Phospho-D-glycerate in the cytosol. ATP:(R)-glycerate 2-phosphotransferase (EC 2.7.1.165), no gene assigned. KEGG R08572; MetaNetX MNXR100329.
- H+ + Tartronate semialdehyde + NADPH -> NADP + Glycerate in the cytosol. (R)-Glycerate:NADP+ oxidoreductase (EC 1.1.1.60), no gene assigned. KEGG R01747; MetaNetX MNXR107151.

Subsystem: D-glucarate degradation I